Alternate Carbon Metabolism in an organism or community that the file does not name
Subsystem of iJL208 with inactive CHTNDAe (jclachance/iJL208), a genome-scale metabolic model of an organism or community that the file does not name. It holds 11 reactions and 13 genes.

- H2O + Sucrose 6-phosphate => D-Fructose + D-Glucose 6-phosphate in the cytosol. Beta-fructofuranosidase (EC 3.2.1.26), encoded by Mfl515 or Mfl526.
- ATP + D-Fructose => ADP + D-Fructose 6-phosphate + H+ in the cytosol. hexokinase (D-fructose:ATP) (EC 2.7.1.1, 2.7.1.4), encoded by Mfl514.
- Chitin monomer C8H13NO5 + 3 H2O => 3 Acetate + Chitosan C6H11NO4 + 3 H+ in the extracellular space. CHTDNAe, encoded by Mfl558. Closed in the default model.
- Chitosan C6H11NO4 + 2 H2O <=> 3 D-Glucosamine in the extracellular space. CHTONASEe, encoded by Mfl347 or Mfl446.
- 6,7-Dihydropteridine + 3 H+ + NADPH => NADP+ + 5,6,7,8-tetrahydropteridine in the cytosol. Putative dihydropteridine reductase, bounds at 0 (EC 1.5.1.34), encoded by Mfl289. Closed in the default model.
- D-Glucosamine 6-phosphate + H2O => D-Fructose 6-phosphate + Ammonium in the cytosol. Glucosamine-6-phosphate deaminase (EC 3.5.99.6), encoded by Mfl031.
- 2-Deoxy-D-ribose 1-phosphate <=> 2-Deoxy-D-ribose 5-phosphate in the cytosol. Phosphopentomutase 2 (deoxyribose) (EC 5.4.2.7), encoded by Mfl120.
- 2-Deoxy-D-ribose 5-phosphate => Acetaldehyde + Glyceraldehyde 3-phosphate in the cytosol. deoxyribose-phosphate aldolase (EC 4.1.2.4), encoded by Mfl121 or Mfl639.
- ATP + D-Ribose => ADP + H+ + alpha-D-Ribose 5-phosphate in the cytosol. ribokinase (EC 2.7.1.15), encoded by rbsK [Mfl642].
- alpha-D-Ribose 5-phosphate <=> alpha-D-Ribose 1-phosphate in the cytosol. Phosphopentomutase (EC 5.4.2, 5.4.2.2, 5.4.2.7), encoded by Mfl120.
- H2O + alpha,alpha'-Trehalose 6-phosphate => D-Glucose 6-phosphate + D-Glucose in the cytosol. trehalose-6-phosphate hydrolase (EC 3.2.1.122, 3.2.1.93), encoded by Mfl499.